Tyrosine, Tryptophan, and Phenylalanine Metabolism in an organism or community that the file does not name
Subsystem of JX_bin_5_pep (JianfengLiu1/Biohydrogen_GEMs_iMeta), a genome-scale metabolic model of an organism or community that the file does not name. It holds 19 reactions and 13 genes.
The model file names no subsystems; reactions are grouped by the subsystem or pathway that their identifiers have in BiGG, VMH, KEGG or MetaCyc, so a group may be only a fragment of its pathway.

- D-Erythrose 4-phosphate + H2O + Phosphoenolpyruvate => 2-Dehydro-3-deoxy-D-arabino-heptonate 7-phosphate + Phosphate in the cytosol. 3-deoxy-D-arabino-heptulosonate 7-phosphate synthetase (EC 2.5.1.54), encoded by JX_bin_5_GM000013 or JX_bin_5_GM001973.
- 2-Dehydro-3-deoxy-D-arabino-heptonate 7-phosphate => 3-Dehydroquinate + Phosphate in the cytosol. 3-dehydroquinate synthase (EC 4.2.3.4), encoded by JX_bin_5_GM001959.
- 3-Dehydroquinate => 3-Dehydroshikimate + H2O in the cytosol. 3-dehydroquinate dehydratase, irreversible (EC 4.2.1.10), encoded by JX_bin_5_GM000346 or JX_bin_5_GM001058.
- 3-Dehydroshikimate + H+ + NADPH <=> NADP+ + Shikimate in the cytosol. Shikimate dehydrogenase (EC 1.1.1.25, 1.1.1.282), encoded by JX_bin_5_GM000447.
- ATP + Shikimate => ADP + H+ + Shikimate 5-phosphate in the cytosol. Shikimate kinase (EC 2.7.1.71), encoded by JX_bin_5_GM000347.
- Phosphoenolpyruvate + Shikimate 5-phosphate <=> 5-O-(1-Carboxyvinyl)-3-phosphoshikimate + Phosphate in the cytosol. 3-phosphoshikimate 1-carboxyvinyltransferase (EC 2.5.1.19), encoded by JX_bin_5_GM001971.
- 5-O-(1-Carboxyvinyl)-3-phosphoshikimate => Chorismate + Phosphate in the cytosol. Chorismate synthase (EC 4.2.3.5), encoded by JX_bin_5_GM001960.
- Chorismate => Prephenate in the cytosol. Chorismate mutase (EC 5.4.99.5), encoded by JX_bin_5_GM000013 or JX_bin_5_GM001547.
- NAD+ + Prephenate => 3-(4-Hydroxyphenyl)pyruvate + CO2 + NADH in the cytosol. Prephenate dehydrogenase (EC 1.3.1.12), encoded by JX_bin_5_GM001971 or JX_bin_5_GM001972.
- 2-Oxoglutarate + L-Tyrosine <=> 3-(4-Hydroxyphenyl)pyruvate + L-Glutamate in the cytosol. Tyrosine transaminase (EC 2.6.1.1, 2.6.1.5, 2.6.1.57, 2.6.1.9), encoded by JX_bin_5_GM000453.
- 2-Oxoglutarate + L-Phenylalanine <=> L-Glutamate + Phenylpyruvate in the cytosol. Phenylalanine transaminase (EC 2.6.1.1, 2.6.1.5, 2.6.1.57, 2.6.1.9), encoded by JX_bin_5_GM000453.
- NADP+ + Prephenate => 3-(4-Hydroxyphenyl)pyruvate + CO2 + NADPH in the cytosol. Prephenate dehydrogenase  NADP (EC 1.3.1.13), encoded by JX_bin_5_GM001972.
- H+ + Prephenate => CO2 + H2O + Phenylpyruvate in the cytosol. Prephenate dehydratase (EC 4.2.1.51, 4.2.1.91), no gene assigned.
- Anthranilate + 5-Phospho-alpha-D-ribose 1-diphosphate => N-(5-Phospho-D-ribosyl)anthranilate + Diphosphate in the cytosol. Anthranilate phosphoribosyltransferase (EC 2.4.2.18), no gene assigned.
- N-(5-Phospho-D-ribosyl)anthranilate => 1-(2-Carboxyphenylamino)-1-deoxy-D-ribulose 5-phosphate in the cytosol. Phosphoribosylanthranilate isomerase (irreversible) (EC 5.3.1.24), no gene assigned.
- 1-(2-Carboxyphenylamino)-1-deoxy-D-ribulose 5-phosphate + H+ => C'-(3-Indolyl)-glycerol 3-phosphate + CO2 + H2O in the cytosol. Indole-3-glycerol-phosphate synthase (EC 4.1.1.48), no gene assigned.
- C'-(3-Indolyl)-glycerol 3-phosphate => Glyceraldehyde 3-phosphate + Indole in the cytosol. Tryptophan synthase (indoleglycerol phosphate) (EC 4.1.2.8, 4.2.1.20), no gene assigned.
- H2O + L-Tryptophan <=> Indole + Ammonium + Pyruvate in the cytosol. Tryptophanase (L-tryptophan) (EC 4.1.99.1), no gene assigned.
- Indole + L-Serine => H2O + L-Tryptophan in the cytosol. Tryptophan synthase (indole) (EC 4.2.1.122, 4.2.1.20), encoded by JX_bin_5_GM000880.